EMBL GEMs Brevundimonas bacteroides DSM 4726: Alanine and Aspartate Metabolism
Organism: Brevundimonas bacteroides DSM 4726
4 reactions and 5 genes.
The model file names no subsystems; reactions are grouped by the subsystem or pathway that their identifiers have in BiGG, VMH, KEGG or MetaCyc, so a group may be only a fragment of its pathway.

- L-Alanine <-> D-Alanine in the cytosol. Alanine racemase (EC 5.1.1.1), encoded by WP_029416083.1.
- L-Asparagine + H2O -> L-Aspartate + Ammonium in the cytosol. L-asparaginase (EC 3.5.1.38), encoded by WP_029418092.1.
- L-Aspartate + H2O + O2 -> Hydrogen peroxide + Ammonium + Oxaloacetate in the cytosol. L-aspartate oxidase (EC 1.4.3.2), encoded by WP_029418237.1.
- 2-Oxoglutarate + L-Aspartate <-> L-Glutamate + Oxaloacetate in the cytosol. Aspartate transaminase (EC 2.6.1.1), encoded by WP_029415435.1 or WP_029417796.1.